temp_beforeGIMME (diCenzo-Lab/011_2023_Soybean_FBA): Transport (part 3 of 5)
Organism: an organism or community that the file does not name
891 reactions and 173 genes.
The model file names no subsystems; reactions are grouped by the subsystem or pathway that their identifiers have in BiGG, VMH, KEGG or MetaCyc, so a group may be only a fragment of its pathway.

- Bacteroid_MNXM390 [extracellular space] + 0.25 Nodule_ATP [cytosol] => 0.25 Nodule_ADP [cytosol] + 0.25 Nodule_MNXM1 [cytosol] + Nodule_MNXM390 [cytosol] + 0.25 Nodule_MNXM9 [cytosol]. EXCT_rev_MNXM390[e], no gene assigned.
- Bacteroid_MNXM370 [extracellular space] + 0.25 Nodule_ATP [cytosol] => 0.25 Nodule_ADP [cytosol] + 0.25 Nodule_MNXM1 [cytosol] + Nodule_MNXM370 [cytosol] + 0.25 Nodule_MNXM9 [cytosol]. EXCT_rev_MNXM370[e], no gene assigned.
- Bacteroid_MNXM37 [extracellular space] + 0.25 Nodule_ATP [cytosol] => 0.25 Nodule_ADP [cytosol] + 0.25 Nodule_MNXM1 [cytosol] + Nodule_MNXM37 [cytosol] + 0.25 Nodule_MNXM9 [cytosol]. EXCT_rev_MNXM37[e], no gene assigned.
- Bacteroid_MNXM89557 [extracellular space] + 0.25 Nodule_ATP [cytosol] => 0.25 Nodule_ADP [cytosol] + 0.25 Nodule_MNXM1 [cytosol] + Nodule_MNXM89557 [cytosol] + 0.25 Nodule_MNXM9 [cytosol]. EXCT_rev_MNXM89557[e], no gene assigned.
- 0.25 Nodule_ATP [cytosol] + Nodule_MNXM29 [cytosol] => Bacteroid_MNXM29 [extracellular space] + 0.25 Nodule_ADP [cytosol] + 0.25 Nodule_MNXM1 [cytosol] + 0.25 Nodule_MNXM9 [cytosol]. EXCT_for_MNXM29[e], no gene assigned.
- Bacteroid_MNXM1 [extracellular space] + Bacteroid_MNXM29 [extracellular space] => Bacteroid_gly [cytosol] + Bacteroid_h [cytosol]. Bacteroid_GLYt2, no gene assigned.
- Bacteroid_h [cytosol] + Bacteroid_no2 [cytosol] => Bacteroid_MNXM107 [extracellular space] + Bacteroid_MNXM1 [extracellular space]. Bacteroid_NO2t2, encoded by Bacteroid_blr2806.
- Bacteroid_MNXM107 [extracellular space] + Bacteroid_atp [cytosol] + Bacteroid_h2o [cytosol] => Bacteroid_adp [cytosol] + Bacteroid_h [cytosol] + Bacteroid_no2 [cytosol] + Bacteroid_pi [cytosol]. Bacteroid_NO2t3, encoded by (Bacteroid_bll5732 and Bacteroid_bll5733 and Bacteroid_bll5734) or (Bacteroid_blr2803 and Bacteroid_blr2804 and Bacteroid_blr2805).
- Bacteroid_h [cytosol] + Bacteroid_pi [cytosol] => Bacteroid_MNXM1 [extracellular space] + Bacteroid_MNXM9 [extracellular space]. Bacteroid_PIt2rpp, encoded by Bacteroid_bll3022 or Bacteroid_blr4043.
- Bacteroid_MNXM168 [extracellular space] + Bacteroid_MNXM1 [extracellular space] => Bacteroid_ade [cytosol] + Bacteroid_h [cytosol]. Bacteroid_ADEt2, encoded by Bacteroid_bll3347.
- Bacteroid_MNXM1 [extracellular space] + Bacteroid_MNXM32 [extracellular space] => Bacteroid_ala__L [cytosol] + Bacteroid_h [cytosol]. Bacteroid_ALAabc, encoded by (Bacteroid_bll1023 or Bacteroid_bll2909 or Bacteroid_blr4446) and (Bacteroid_blr2912 or Bacteroid_blr4447) and (Bacteroid_blr2913 or Bacteroid_blr4448) and (Bacteroid_blr3099 or Bacteroid_blr4449).
- Bacteroid_MNXM147 [extracellular space] + Bacteroid_MNXM1 [extracellular space] => Bacteroid_asn__L [cytosol] + Bacteroid_h [cytosol]. Bacteroid_ASNLt2, no gene assigned.
- Bacteroid_MNXM1 [extracellular space] + Bacteroid_cit [cytosol] => Bacteroid_MNXM131 [extracellular space] + Bacteroid_h [cytosol]. Bacteroid_CITt6, encoded by Bacteroid_bll1864 or Bacteroid_blr0239 or Bacteroid_blr7905.
- Bacteroid_MNXM1 [extracellular space] + Bacteroid_cobalt2 [cytosol] => Bacteroid_cobalt2 [extracellular space] + Bacteroid_h [cytosol]. Bacteroid_COBLATt6, encoded by (Bacteroid_blr3031 or Bacteroid_blr4936) and Bacteroid_blr4935 and Bacteroid_blr4938.
- Bacteroid_cobalt2 [extracellular space] => Bacteroid_cobalt2 [cytosol]. Bacteroid_COBALTt5i, encoded by Bacteroid_blr2622.
- Bacteroid_MNXM1 [extracellular space] + Bacteroid_MNXM761 [extracellular space] => Bacteroid_csn [cytosol] + Bacteroid_h [cytosol]. Bacteroid_CSNt2, encoded by Bacteroid_bll3347.
- Bacteroid_MNXM1191 [extracellular space] + Bacteroid_MNXM1 [extracellular space] => Bacteroid_cynt [cytosol] + Bacteroid_h [cytosol]. Bacteroid_CYNTt2, no gene assigned.
- 2 Bacteroid_MNXM1 [extracellular space] + Bacteroid_MNXM93 [extracellular space] => Bacteroid_fum [cytosol] + 2 Bacteroid_h [cytosol]. Bacteroid_FUMt4, encoded by Bacteroid_blr3730 and Bacteroid_blr3731 and (Bacteroid_bll1718 or Bacteroid_blr3723 or Bacteroid_blr3840 or Bacteroid_blr4298 or Bacteroid_blr6145 or Bacteroid_blr7187).
- Bacteroid_MNXM1 [extracellular space] + Bacteroid_MNXM259 [extracellular space] => Bacteroid_gua [cytosol] + Bacteroid_h [cytosol]. Bacteroid_GUAt2, encoded by Bacteroid_bll3347.
- Bacteroid_MNXM1 [extracellular space] + Bacteroid_MNXM78 [extracellular space] => Bacteroid_h [cytosol] + Bacteroid_lys__L [cytosol]. Bacteroid_LYSt6, no gene assigned.
- 2 Bacteroid_MNXM1 [extracellular space] + Bacteroid_MNXM98 [extracellular space] => 2 Bacteroid_h [cytosol] + Bacteroid_mal__L [cytosol]. Bacteroid_MALt2, encoded by Bacteroid_blr3730 and Bacteroid_blr3731 and (Bacteroid_bll1718 or Bacteroid_blr3723 or Bacteroid_blr3840 or Bacteroid_blr4298 or Bacteroid_blr6145 or Bacteroid_blr7187).
- Bacteroid_MNXM1 [extracellular space] + Bacteroid_MNXM97 [extracellular space] => Bacteroid_h [cytosol] + Bacteroid_phe__L [cytosol]. Bacteroid_PHEt6, no gene assigned.
- Bacteroid_MNXM114 [extracellular space] + Bacteroid_MNXM1 [extracellular space] => Bacteroid_h [cytosol] + Bacteroid_pro__L [cytosol]. Bacteroid_PROt2, encoded by Bacteroid_blr3538 or Bacteroid_blr3539 or Bacteroid_blr4832.
- 2 Bacteroid_MNXM1 [extracellular space] + Bacteroid_MNXM23 [extracellular space] => 2 Bacteroid_h [cytosol] + Bacteroid_pyr [cytosol]. Bacteroid_PYRt2, encoded by Bacteroid_bll6056 or Bacteroid_bll6057 or Bacteroid_bll6058.
- Bacteroid_MNXM1 [extracellular space] + Bacteroid_MNXM602 [extracellular space] => Bacteroid_h [cytosol] + Bacteroid_skm [cytosol]. Bacteroid_SKMt2pp, encoded by Bacteroid_bll0889.
- 2 Bacteroid_MNXM1 [extracellular space] + Bacteroid_MNXM25 [extracellular space] => 2 Bacteroid_h [cytosol] + Bacteroid_succ [cytosol]. Bacteroid_SUCCt2_2, encoded by Bacteroid_blr3730 and Bacteroid_blr3731 and (Bacteroid_bll1718 or Bacteroid_blr3723 or Bacteroid_blr3840 or Bacteroid_blr4298 or Bacteroid_blr6145 or Bacteroid_blr7187).
- Bacteroid_MNXM1 [extracellular space] + Bacteroid_MNXM94 [extracellular space] => Bacteroid_h [cytosol] + Bacteroid_trp__L [cytosol]. Bacteroid_TRPt2, no gene assigned.
- Bacteroid_MNXM158 [extracellular space] + Bacteroid_MNXM1 [extracellular space] => Bacteroid_h [cytosol] + Bacteroid_ura [cytosol]. Bacteroid_URAt6, encoded by Bacteroid_bll6141 or Bacteroid_blr2726.
- Bacteroid_MNXM174 [extracellular space] + Bacteroid_MNXM1 [extracellular space] => Bacteroid_h [cytosol] + Bacteroid_xan [cytosol]. Bacteroid_XANt2, encoded by Bacteroid_bll6141 or Bacteroid_blr2726.
- Bacteroid_MNXM1 [extracellular space] + 0.25 Nodule_ATP [cytosol] => 0.25 Nodule_ADP [cytosol] + 1.25 Nodule_MNXM1 [cytosol] + 0.25 Nodule_MNXM9 [cytosol]. EXCT_rev_MNXM1[e], no gene assigned.
- Bacteroid_MNXM15 [extracellular space] + Bacteroid_MNXM1 [extracellular space] => Nodule_MNXM15 [cytosol] + Nodule_MNXM1 [cytosol]. EXCT_rev_MNXM15[e], no gene assigned.
- 0.25 Nodule_ATP [cytosol] + Nodule_MNXM15 [cytosol] => 0.25 Nodule_ADP [cytosol] + Nodule_MNXM15 [mitochondrion] + 0.25 Nodule_MNXM1 [cytosol] + 0.25 Nodule_MNXM9 [cytosol]. Nodule_R_NH3_cm, no gene assigned.
- 0.25 Nodule_ATP [cytosol] + Nodule_MNXM15 [mitochondrion] => 0.25 Nodule_ADP [cytosol] + Nodule_MNXM15 [cytosol] + 0.25 Nodule_MNXM1 [cytosol] + 0.25 Nodule_MNXM9 [cytosol]. Nodule_R_NH3_mc, no gene assigned.
- 0.25 Nodule_ATP [cytosol] + Nodule_MNXM15 [cytosol] => 0.25 Nodule_ADP [cytosol] + Nodule_MNXM15 [compartment p] + 0.25 Nodule_MNXM1 [cytosol] + 0.25 Nodule_MNXM9 [cytosol]. Nodule_R_NH3_cp, no gene assigned.
- 0.25 Nodule_ATP [cytosol] + Nodule_MNXM15 [compartment p] => 0.25 Nodule_ADP [cytosol] + Nodule_MNXM15 [cytosol] + 0.25 Nodule_MNXM1 [cytosol] + 0.25 Nodule_MNXM9 [cytosol]. Nodule_R_NH3_pc, no gene assigned.
- Bacteroid_MNXM9 [extracellular space] + Bacteroid_atp [cytosol] + Bacteroid_h2o [cytosol] => Bacteroid_adp [cytosol] + Bacteroid_h [cytosol] + 2 Bacteroid_pi [cytosol]. Bacteroid_PIabc, encoded by Bacteroid_blr1091 and Bacteroid_blr1092 and Bacteroid_blr1093 and Bacteroid_blr1094.
- Bacteroid_MNXM325 [extracellular space] + Bacteroid_pi [cytosol] => Bacteroid_6pgc [cytosol] + Bacteroid_MNXM9 [extracellular space]. Bacteroid_6PGCt5, no gene assigned.
- Bacteroid_MNXM9 [extracellular space] + 0.25 Nodule_ATP [cytosol] => 0.25 Nodule_ADP [cytosol] + 0.25 Nodule_MNXM1 [cytosol] + 1.25 Nodule_MNXM9 [cytosol]. EXCT_rev_MNXM9[e], no gene assigned.
- Bacteroid_MNXM107 [extracellular space] => Nodule_MNXM107 [cytosol]. EXCT_rev_MNXM107[e], no gene assigned.
- 0.25 Nodule_ATP [cytosol] + Nodule_MNXM107 [cytosol] => 0.25 Nodule_ADP [cytosol] + Nodule_MNXM107 [compartment p] + 0.25 Nodule_MNXM1 [cytosol] + 0.25 Nodule_MNXM9 [cytosol]. Nodule_R_NITRITE_cp, no gene assigned.
- 0.25 Nodule_ATP [cytosol] + Nodule_MNXM107 [compartment p] => 0.25 Nodule_ADP [cytosol] + Nodule_MNXM107 [cytosol] + 0.25 Nodule_MNXM1 [cytosol] + 0.25 Nodule_MNXM9 [cytosol]. Nodule_R_NITRITE_pc, no gene assigned.
- Bacteroid_MNXM29 [extracellular space] + 0.25 Nodule_ATP [cytosol] => 0.25 Nodule_ADP [cytosol] + 0.25 Nodule_MNXM1 [cytosol] + Nodule_MNXM29 [cytosol] + 0.25 Nodule_MNXM9 [cytosol]. EXCT_rev_MNXM29[e], no gene assigned.
- 0.25 Nodule_ATP [cytosol] + Nodule_MNXM29 [cytosol] => 0.25 Nodule_ADP [cytosol] + 0.25 Nodule_MNXM1 [cytosol] + Nodule_MNXM29 [compartment p] + 0.25 Nodule_MNXM9 [cytosol]. Nodule_R_GLY_cp, no gene assigned.
- 0.25 Nodule_ATP [cytosol] + Nodule_MNXM29 [compartment p] => 0.25 Nodule_ADP [cytosol] + 0.25 Nodule_MNXM1 [cytosol] + Nodule_MNXM29 [cytosol] + 0.25 Nodule_MNXM9 [cytosol]. Nodule_R_GLY_pc, no gene assigned.
- 0.25 Nodule_ATP [cytosol] + Nodule_MNXM29 [cytosol] => 0.25 Nodule_ADP [cytosol] + 0.25 Nodule_MNXM1 [cytosol] + Nodule_MNXM29 [compartment x] + 0.25 Nodule_MNXM9 [cytosol]. Nodule_R_GLY_cx, no gene assigned.
- 0.25 Nodule_ATP [cytosol] + Nodule_MNXM29 [compartment x] => 0.25 Nodule_ADP [cytosol] + 0.25 Nodule_MNXM1 [cytosol] + Nodule_MNXM29 [cytosol] + 0.25 Nodule_MNXM9 [cytosol]. Nodule_R_GLY_xc, no gene assigned.
- Bacteroid_MNXM89612 [extracellular space] + 0.25 Nodule_ATP [cytosol] => 0.25 Nodule_ADP [cytosol] + 0.25 Nodule_MNXM1 [cytosol] + Nodule_MNXM89612 [cytosol] + 0.25 Nodule_MNXM9 [cytosol]. EXCT_rev_MNXM89612[e], no gene assigned.
- Bacteroid_MNXM57 [extracellular space] + 0.25 Nodule_ATP [cytosol] => 0.25 Nodule_ADP [cytosol] + 0.25 Nodule_MNXM1 [cytosol] + Nodule_MNXM57 [cytosol] + 0.25 Nodule_MNXM9 [cytosol]. EXCT_rev_MNXM57[e], no gene assigned.
- 0.25 Nodule_ATP [cytosol] + Nodule_MNXM57 [cytosol] => 0.25 Nodule_ADP [cytosol] + 0.25 Nodule_MNXM1 [cytosol] + Nodule_MNXM57 [compartment p] + 0.25 Nodule_MNXM9 [cytosol]. Nodule_R_GLUTATHIONE_cp, no gene assigned.
- 0.25 Nodule_ATP [cytosol] + Nodule_MNXM57 [compartment p] => 0.25 Nodule_ADP [cytosol] + 0.25 Nodule_MNXM1 [cytosol] + Nodule_MNXM57 [cytosol] + 0.25 Nodule_MNXM9 [cytosol]. Nodule_R_GLUTATHIONE_pc, no gene assigned.
- Bacteroid_MNXM259 [extracellular space] + 0.25 Nodule_ATP [cytosol] => 0.25 Nodule_ADP [cytosol] + 0.25 Nodule_MNXM1 [cytosol] + Nodule_MNXM259 [cytosol] + 0.25 Nodule_MNXM9 [cytosol]. EXCT_rev_MNXM259[e], no gene assigned.
- Bacteroid_MNXM22 [extracellular space] + 0.25 Nodule_ATP [cytosol] => 0.25 Nodule_ADP [cytosol] + 0.25 Nodule_MNXM1 [cytosol] + Nodule_MNXM22 [cytosol] + 0.25 Nodule_MNXM9 [cytosol]. EXCT_rev_MNXM22[e], no gene assigned.
- Bacteroid_MNXM60 [extracellular space] + 0.25 Nodule_ATP [cytosol] => 0.25 Nodule_ADP [cytosol] + 0.25 Nodule_MNXM1 [cytosol] + Nodule_MNXM60 [cytosol] + 0.25 Nodule_MNXM9 [cytosol]. EXCT_rev_MNXM60[e], no gene assigned.
- Nodule_AMP [cytosol] + 0.25 Nodule_ATP [cytosol] => 0.25 Nodule_ADP [cytosol] + Nodule_AMP [compartment p] + 0.25 Nodule_MNXM1 [cytosol] + 0.25 Nodule_MNXM9 [cytosol]. Nodule_R_AMP_cp, no gene assigned.
- Nodule_AMP [compartment p] + 0.25 Nodule_ATP [cytosol] => 0.25 Nodule_ADP [cytosol] + Nodule_AMP [cytosol] + 0.25 Nodule_MNXM1 [cytosol] + 0.25 Nodule_MNXM9 [cytosol]. Nodule_R_AMP_pc, no gene assigned.
- Nodule_ASCORBATE [mitochondrion] + Nodule_CPD-330 [cytosol] <=> Nodule_ASCORBATE [cytosol] + Nodule_CPD-330 [mitochondrion]. Nodule_R_ASCORBATE_CPD-330_mc, no gene assigned.
- Nodule_MNXM13 [compartment p] <=> Nodule_MNXM13 [cytosol]. Nodule_R_CO2_pc, no gene assigned.
- Nodule_MNXM13 [compartment x] <=> Nodule_MNXM13 [cytosol]. Nodule_R_CO2_xc, no gene assigned.
- 0.25 Nodule_ATP [cytosol] + Nodule_MNXM13 [cytosol] => 0.25 Nodule_ADP [cytosol] + Nodule_MNXM13 [mitochondrion] + 0.25 Nodule_MNXM1 [cytosol] + 0.25 Nodule_MNXM9 [cytosol]. Nodule_R_CO2_cm, no gene assigned.
- 0.25 Nodule_ATP [cytosol] + Nodule_MNXM13 [mitochondrion] => 0.25 Nodule_ADP [cytosol] + Nodule_MNXM13 [cytosol] + 0.25 Nodule_MNXM1 [cytosol] + 0.25 Nodule_MNXM9 [cytosol]. Nodule_R_CO2_mc, no gene assigned.
- Nodule_CO-A [cytosol] + Nodule_GLUTACONYL-COA [mitochondrion] <=> Nodule_CO-A [mitochondrion] + Nodule_GLUTACONYL-COA [cytosol]. Nodule_R_GLUTACONYL-COA_CO-A_mc, no gene assigned.
- Nodule_CO-A [cytosol] + Nodule_GLUTACONYL-COA [compartment x] <=> Nodule_CO-A [compartment x] + Nodule_GLUTACONYL-COA [cytosol]. Nodule_R_GLUTACONYL-COA_CO-A_xc, no gene assigned.
- Nodule_MNXM2 [mitochondrion] <=> Nodule_MNXM2 [cytosol]. Nodule_R_H2O_mc, no gene assigned.
- Nodule_MNXM2 [compartment p] <=> Nodule_MNXM2 [cytosol]. Nodule_R_H2O_pc, no gene assigned.
- Nodule_MNXM2 [compartment x] <=> Nodule_MNXM2 [cytosol]. Nodule_R_H2O_xc, no gene assigned.
- Nodule_MNXM4 [mitochondrion] <=> Nodule_MNXM4 [cytosol]. Nodule_R_O2_mc, no gene assigned.
- Nodule_MNXM4 [compartment x] <=> Nodule_MNXM4 [cytosol]. Nodule_R_O2_xc, no gene assigned.
- Nodule_MNXM4 [cytosol] => Bacteroid_MNXM4 [extracellular space]. EXCT_for_MNXM4[e], no gene assigned.
- Bacteroid_MNXM4 [extracellular space] <=> Bacteroid_o2 [cytosol]. Bacteroid_O2t, no gene assigned.
- Bacteroid_MNXM4 [extracellular space] => Nodule_MNXM4 [cytosol]. EXCT_rev_MNXM4[e], no gene assigned.
- 0.25 Nodule_ATP [cytosol] + Nodule_MNXM4 [cytosol] => 0.25 Nodule_ADP [cytosol] + 0.25 Nodule_MNXM1 [cytosol] + Nodule_MNXM4 [compartment p] + 0.25 Nodule_MNXM9 [cytosol]. Nodule_R_O2_cp, no gene assigned.
- 0.25 Nodule_ATP [cytosol] + Nodule_MNXM4 [compartment p] => 0.25 Nodule_ADP [cytosol] + 0.25 Nodule_MNXM1 [cytosol] + Nodule_MNXM4 [cytosol] + 0.25 Nodule_MNXM9 [cytosol]. Nodule_R_O2_pc, no gene assigned.
- Nodule_ADENOSYL-HOMO-CYS [cytosol] + Nodule_S-ADENOSYLMETHIONINE [compartment p] <=> Nodule_ADENOSYL-HOMO-CYS [compartment p] + Nodule_S-ADENOSYLMETHIONINE [cytosol]. Nodule_R_SAM_SHAC_pc, no gene assigned.
- Nodule_Ubiquinols [cytosol] + Nodule_Ubiquinones [mitochondrion] <=> Nodule_Ubiquinols [mitochondrion] + Nodule_Ubiquinones [cytosol]. Nodule_R_UBIQUINONE_UBIQUINOL_mc, no gene assigned.
- Bacteroid_1btol [cytosol] <=> Bacteroid_MNXM3230 [extracellular space]. Bacteroid_1BTOlt, no gene assigned.
- Bacteroid_MNXM126 [extracellular space] <=> Bacteroid_3pg [cytosol]. Bacteroid_3PGt, no gene assigned.
- Bacteroid_MNXM75 [extracellular space] <=> Bacteroid_acald [cytosol]. Bacteroid_ACALDt, no gene assigned.
- Bacteroid_acetone [cytosol] <=> Bacteroid_MNXM398 [extracellular space]. Bacteroid_ACETONEt, no gene assigned.
- Bacteroid_MNXM70 [extracellular space] + Bacteroid_orn [cytosol] <=> Bacteroid_MNXM89689 [extracellular space] + Bacteroid_arg__L [cytosol]. Bacteroid_ARGORNt3, encoded by Bacteroid_blr7323 or Bacteroid_bll7311.
- Bacteroid_MNXM89689 [extracellular space] + 0.25 Nodule_ATP [cytosol] => 0.25 Nodule_ADP [cytosol] + 0.25 Nodule_MNXM1 [cytosol] + Nodule_MNXM89689 [cytosol] + 0.25 Nodule_MNXM9 [cytosol]. EXCT_rev_MNXM89689[e], no gene assigned.
- Bacteroid_MNXM974 [extracellular space] => Bacteroid_asp__D [cytosol]. Bacteroid_ASPDt, no gene assigned.
- Bacteroid_MNXM229 [extracellular space] <=> Bacteroid_cholp [cytosol]. Bacteroid_CHOLPt, no gene assigned.
- Bacteroid_MNXM25 [extracellular space] + Bacteroid_cit [cytosol] => Bacteroid_MNXM131 [extracellular space] + Bacteroid_succ [cytosol]. Bacteroid_CITt3, encoded by Bacteroid_blr4500.
- Bacteroid_MNXM13 [extracellular space] <=> Bacteroid_co2 [cytosol]. Bacteroid_CO2t, no gene assigned.
- Bacteroid_co [cytosol] <=> Bacteroid_MNXM10881 [extracellular space]. Bacteroid_Cot, no gene assigned.
- Bacteroid_MNXM10881 [extracellular space] => Nodule_MNXM10881 [cytosol]. EXCT_rev_MNXM10881[e], no gene assigned.
- Bacteroid_MNXM460 [extracellular space] => Bacteroid_dha [cytosol]. Bacteroid_DHAt, no gene assigned.
- Bacteroid_MNXM56 [extracellular space] <=> Bacteroid_fald [cytosol]. Bacteroid_FALDt, no gene assigned.
- Bacteroid_MNXM178 [extracellular space] <=> Bacteroid_fdxox [cytosol]. Bacteroid_FDXOXt, no gene assigned.
- Bacteroid_MNXM169 [extracellular space] <=> Bacteroid_fdxrd [cytosol]. Bacteroid_FDXRDt, no gene assigned.
- Bacteroid_ficytC [extracellular space] <=> Bacteroid_ficytC [cytosol]. Bacteroid_FICYTCt, no gene assigned.
- Bacteroid_MNXM746 [extracellular space] <=> Bacteroid_focytC [cytosol]. Bacteroid_FOCYTCt, no gene assigned.
- Bacteroid_MNXM370 [extracellular space] <=> Bacteroid_gam6p [cytosol]. Bacteroid_GAM6Pt, no gene assigned.
- Bacteroid_MNXM22 [extracellular space] <=> Bacteroid_h2o2 [cytosol]. Bacteroid_H2O2t, no gene assigned.
- Bacteroid_MNXM2 [extracellular space] <=> Bacteroid_h2o [cytosol]. Bacteroid_H2Ot, no gene assigned.
- Bacteroid_6pgl [cytosol] + Bacteroid_atp [cytosol] + Bacteroid_h2o [cytosol] => Bacteroid_MNXM429 [extracellular space] + Bacteroid_adp [cytosol] + Bacteroid_h [cytosol] + Bacteroid_pi [cytosol]. Bacteroid_6PGLabc, no gene assigned.
- Bacteroid_MNXM91126 [extracellular space] + Bacteroid_atp [cytosol] + Bacteroid_h2o [cytosol] => Bacteroid_adp [cytosol] + Bacteroid_arab__L [cytosol] + Bacteroid_h [cytosol] + Bacteroid_pi [cytosol]. Bacteroid_ARABabc, encoded by Bacteroid_blr1895.
- Bacteroid_MNXM42 [extracellular space] + Bacteroid_atp [cytosol] + Bacteroid_h2o [cytosol] => Bacteroid_adp [cytosol] + Bacteroid_asp__L [cytosol] + Bacteroid_h [cytosol] + Bacteroid_pi [cytosol]. Bacteroid_ASPabc, encoded by (Bacteroid_bll0102 or Bacteroid_bll4384 or Bacteroid_bll7600 or Bacteroid_blr3096) and (Bacteroid_bll7598 or Bacteroid_blr3098) and (Bacteroid_bll7597 or Bacteroid_bll7599) and Bacteroid_blr3097.
- Bacteroid_MNXM1142 [extracellular space] + Bacteroid_atp [cytosol] + Bacteroid_h2o [cytosol] => Bacteroid_adp [cytosol] + Bacteroid_cellb [cytosol] + Bacteroid_h [cytosol] + Bacteroid_pi [cytosol]. Bacteroid_CELLBabc, encoded by Bacteroid_blr4557 or Bacteroid_blr4845 or Bacteroid_blr3570 or Bacteroid_bll6352 or Bacteroid_blr3917 or Bacteroid_blr3571.
- Bacteroid_MNXM683 [extracellular space] + Bacteroid_atp [cytosol] + Bacteroid_h2o [cytosol] => Bacteroid_adp [cytosol] + Bacteroid_cgly [cytosol] + Bacteroid_h [cytosol] + Bacteroid_pi [cytosol]. Bacteroid_CGLYabc, no gene assigned.
- Bacteroid_MNXM90 [extracellular space] + Bacteroid_atp [cytosol] + Bacteroid_h2o [cytosol] => Bacteroid_adp [cytosol] + Bacteroid_chol [cytosol] + Bacteroid_h [cytosol] + Bacteroid_pi [cytosol]. Bacteroid_CHLabc, encoded by Bacteroid_blr6489 and Bacteroid_blr6490.
- Bacteroid_MNXM55 [extracellular space] + Bacteroid_atp [cytosol] + Bacteroid_h2o [cytosol] => Bacteroid_adp [cytosol] + Bacteroid_cys__L [cytosol] + Bacteroid_h [cytosol] + Bacteroid_pi [cytosol]. Bacteroid_CYSabc, encoded by (Bacteroid_bll3977 and Bacteroid_bll3978 and Bacteroid_bll3979 and Bacteroid_bll3980) or (Bacteroid_bll6387 and Bacteroid_bll6388 and Bacteroid_bll6389 and Bacteroid_bll6390) or (Bacteroid_bll6911 and Bacteroid_bll6912 and Bacteroid_bll6913 and Bacteroid_bll6914) or (Bacteroid_bll7203 and Bacteroid_bll7204 and Bacteroid_bll7205 and Bacteroid_bll7206).
- Bacteroid_MNXM40586 [extracellular space] + Bacteroid_atp [cytosol] + Bacteroid_h2o [cytosol] => Bacteroid_adp [cytosol] + Bacteroid_fuc__L [cytosol] + Bacteroid_h [cytosol] + Bacteroid_pi [cytosol]. Bacteroid_FUCLabc, encoded by Bacteroid_blr3208 and Bacteroid_blr3210 and Bacteroid_blr3209.
- Bacteroid_MNXM390 [extracellular space] + Bacteroid_atp [cytosol] + Bacteroid_h2o [cytosol] => Bacteroid_adp [cytosol] + Bacteroid_gal [cytosol] + Bacteroid_h [cytosol] + Bacteroid_pi [cytosol]. Bacteroid_GALabc, encoded by Bacteroid_blr3208 and Bacteroid_blr3210 and Bacteroid_blr3209.
- Bacteroid_atp [cytosol] + Bacteroid_glc_A [extracellular space] + Bacteroid_h2o [cytosol] => Bacteroid_adp [cytosol] + Bacteroid_glc_A [cytosol] + Bacteroid_h [cytosol] + Bacteroid_pi [cytosol]. Bacteroid_GLCAabc, encoded by Bacteroid_blr4842 and Bacteroid_blr4843 and Bacteroid_blr4844 and (Bacteroid_blr4557 or Bacteroid_blr4845 or Bacteroid_blr3570 or Bacteroid_bll6352 or Bacteroid_blr3917 or Bacteroid_blr3571).
- Bacteroid_atp [cytosol] + Bacteroid_glc_bD [extracellular space] + Bacteroid_h2o [cytosol] => Bacteroid_adp [cytosol] + Bacteroid_glc_bD [cytosol] + Bacteroid_h [cytosol] + Bacteroid_pi [cytosol]. Bacteroid_GLCabc, encoded by Bacteroid_blr4842 and Bacteroid_blr4843 and Bacteroid_blr4844 and (Bacteroid_blr4557 or Bacteroid_blr4845 or Bacteroid_blr3570 or Bacteroid_bll6352 or Bacteroid_blr3917 or Bacteroid_blr3571).
- Bacteroid_MNXM37 [extracellular space] + Bacteroid_atp [cytosol] + Bacteroid_h2o [cytosol] => Bacteroid_adp [cytosol] + Bacteroid_gln__L [cytosol] + Bacteroid_h [cytosol] + Bacteroid_pi [cytosol]. Bacteroid_GLNabc, encoded by Bacteroid_blr2224 and Bacteroid_blr2225 and Bacteroid_blr2226.
- Bacteroid_MNXM89557 [extracellular space] + Bacteroid_atp [cytosol] + Bacteroid_h2o [cytosol] => Bacteroid_adp [cytosol] + Bacteroid_glu__L [cytosol] + Bacteroid_h [cytosol] + Bacteroid_pi [cytosol]. Bacteroid_GLUabc, encoded by (Bacteroid_bll0102 or Bacteroid_bll4384 or Bacteroid_bll7600 or Bacteroid_blr3096) and (Bacteroid_bll7598 or Bacteroid_blr3098) and (Bacteroid_bll7597 or Bacteroid_bll7599) and Bacteroid_blr3097.
- Bacteroid_MNXM89612 [extracellular space] + Bacteroid_atp [cytosol] + Bacteroid_h2o [cytosol] => Bacteroid_adp [cytosol] + Bacteroid_glyc [cytosol] + Bacteroid_h [cytosol] + Bacteroid_pi [cytosol]. Bacteroid_GLYCabc, encoded by Bacteroid_blr2442 and Bacteroid_blr2439 and Bacteroid_blr2440 and Bacteroid_blr2437 and Bacteroid_blr2438.
- Bacteroid_atp [cytosol] + Bacteroid_gthrd [cytosol] + Bacteroid_h2o [cytosol] => Bacteroid_MNXM57 [extracellular space] + Bacteroid_adp [cytosol] + Bacteroid_h [cytosol] + Bacteroid_pi [cytosol]. Bacteroid_GTHRDabc, no gene assigned.
- Bacteroid_MNXM134 [extracellular space] + Bacteroid_atp [cytosol] + Bacteroid_h2o [cytosol] => Bacteroid_adp [cytosol] + Bacteroid_h [cytosol] + Bacteroid_his__L [cytosol] + Bacteroid_pi [cytosol]. Bacteroid_HISabc, encoded by Bacteroid_bll1199 and Bacteroid_bll5889.
- Bacteroid_MNXM231 [extracellular space] + Bacteroid_atp [cytosol] + Bacteroid_h2o [cytosol] => Bacteroid_adp [cytosol] + Bacteroid_h [cytosol] + Bacteroid_ile__L [cytosol] + Bacteroid_pi [cytosol]. Bacteroid_ILEabc, encoded by Bacteroid_blr3183 and Bacteroid_blr3184 and Bacteroid_blr3185 and Bacteroid_blr3186 and Bacteroid_blr3187.
- Bacteroid_MNXM140 [extracellular space] + Bacteroid_atp [cytosol] + Bacteroid_h2o [cytosol] => Bacteroid_adp [cytosol] + Bacteroid_h [cytosol] + Bacteroid_leu__L [cytosol] + Bacteroid_pi [cytosol]. Bacteroid_LEUabc, encoded by Bacteroid_bll1054 and Bacteroid_bll1055 and Bacteroid_bll1056 and Bacteroid_bll1057 and Bacteroid_bll1058.
- Bacteroid_MNXM165 [extracellular space] + Bacteroid_atp [cytosol] + Bacteroid_h2o [cytosol] => Bacteroid_adp [cytosol] + Bacteroid_h [cytosol] + Bacteroid_malt [cytosol] + Bacteroid_pi [cytosol]. Bacteroid_MALTabc, encoded by Bacteroid_blr4557 or Bacteroid_blr4845 or Bacteroid_blr3570 or Bacteroid_bll6352 or Bacteroid_blr3917 or Bacteroid_blr3571.
- Bacteroid_MNXM182 [extracellular space] + Bacteroid_atp [cytosol] + Bacteroid_h2o [cytosol] => Bacteroid_adp [cytosol] + Bacteroid_h [cytosol] + Bacteroid_man [cytosol] + Bacteroid_pi [cytosol]. Bacteroid_MANabc, encoded by Bacteroid_blr4557 or Bacteroid_blr4845 or Bacteroid_blr3570 or Bacteroid_bll6352 or Bacteroid_blr3917 or Bacteroid_blr3571.
- Bacteroid_MNXM61 [extracellular space] + Bacteroid_atp [cytosol] + Bacteroid_h2o [cytosol] => Bacteroid_adp [cytosol] + Bacteroid_h [cytosol] + Bacteroid_met__L [cytosol] + Bacteroid_pi [cytosol]. Bacteroid_METabc, encoded by Bacteroid_blr4501.
- Bacteroid_atp [cytosol] + Bacteroid_h2o [cytosol] + Bacteroid_pheme [cytosol] => Bacteroid_MNXM249 [extracellular space] + Bacteroid_adp [cytosol] + Bacteroid_h [cytosol] + Bacteroid_pi [cytosol]. Bacteroid_PHEMEabc, encoded by Bacteroid_bsr0470 and Bacteroid_blr0469 and Bacteroid_blr0468 and Bacteroid_blr0467.
- Bacteroid_MNXM249 [extracellular space] + 0.25 Nodule_ATP [cytosol] => 0.25 Nodule_ADP [cytosol] + 0.25 Nodule_MNXM1 [cytosol] + Nodule_MNXM249 [cytosol] + 0.25 Nodule_MNXM9 [cytosol]. EXCT_rev_MNXM249[e], no gene assigned.
- Bacteroid_atp [cytosol] + Bacteroid_h2o [cytosol] + Bacteroid_ptrc [cytosol] => Bacteroid_MNXM118 [extracellular space] + Bacteroid_adp [cytosol] + Bacteroid_h [cytosol] + Bacteroid_pi [cytosol]. Bacteroid_PTRCabc, encoded by Bacteroid_blr3806 and Bacteroid_bll7103 and Bacteroid_bll7104 and Bacteroid_bll7105.
- Bacteroid_MNXM118 [extracellular space] + 0.25 Nodule_ATP [cytosol] => 0.25 Nodule_ADP [cytosol] + Nodule_MNXM118 [cytosol] + 0.25 Nodule_MNXM1 [cytosol] + 0.25 Nodule_MNXM9 [cytosol]. EXCT_rev_MNXM118[e], no gene assigned.
- Bacteroid_MNXM242 [extracellular space] + Bacteroid_atp [cytosol] + Bacteroid_h2o [cytosol] => Bacteroid_adp [cytosol] + Bacteroid_h [cytosol] + Bacteroid_pi [cytosol] + Bacteroid_rib__D [cytosol]. Bacteroid_RIBabc, encoded by (Bacteroid_bll2674 and Bacteroid_bll2675 and Bacteroid_bll2676 and Bacteroid_bll2677) or ((Bacteroid_bll2677 or Bacteroid_bll5784 or Bacteroid_blr4885 or Bacteroid_bll6324 or Bacteroid_blr2270) and (Bacteroid_bll2675 or Bacteroid_bll2676 or Bacteroid_bll5783 or Bacteroid_bll6328 or Bacteroid_blr1122 or Bacteroid_blr2271 or Bacteroid_blr4886 or Bacteroid_blr7867 or Bacteroid_blr7869) and (Bacteroid_bll2674 or Bacteroid_bll5782 or Bacteroid_bll6327 or Bacteroid_blr1123 or Bacteroid_blr2269 or Bacteroid_blr4884 or Bacteroid_blr7868) and Bacteroid_bll5783 and Bacteroid_bll5784) or (Bacteroid_blr2269 and Bacteroid_blr2270 and Bacteroid_blr2271) or (Bacteroid_blr7867 and Bacteroid_blr7868 and Bacteroid_blr7869).
- Bacteroid_MNXM53 [extracellular space] + Bacteroid_atp [cytosol] + Bacteroid_h2o [cytosol] => Bacteroid_adp [cytosol] + Bacteroid_h [cytosol] + Bacteroid_pi [cytosol] + Bacteroid_ser__L [cytosol]. Bacteroid_SERabc, encoded by (Bacteroid_bll3977 and Bacteroid_bll3978 and Bacteroid_bll3979 and Bacteroid_bll3980) or (Bacteroid_bll6387 and Bacteroid_bll6388 and Bacteroid_bll6389 and Bacteroid_bll6390) or (Bacteroid_bll6911 and Bacteroid_bll6912 and Bacteroid_bll6913 and Bacteroid_bll6914) or (Bacteroid_bll7203 and Bacteroid_bll7204 and Bacteroid_bll7205 and Bacteroid_bll7206).
- Bacteroid_MNXM58 [extracellular space] + Bacteroid_atp [cytosol] + Bacteroid_h2o [cytosol] => Bacteroid_adp [cytosol] + Bacteroid_h [cytosol] + Bacteroid_pi [cytosol] + Bacteroid_so4 [cytosol]. Bacteroid_SULabc, encoded by Bacteroid_blr1482 and Bacteroid_blr1483 and Bacteroid_blr1484 and Bacteroid_blr1485.
- Bacteroid_MNXM198 [extracellular space] + Bacteroid_atp [cytosol] + Bacteroid_h2o [cytosol] => Bacteroid_adp [cytosol] + Bacteroid_h [cytosol] + Bacteroid_pi [cytosol] + Bacteroid_tre [cytosol]. Bacteroid_TREpts, encoded by Bacteroid_blr3224.
- Bacteroid_MNXM323 [extracellular space] + Bacteroid_atp [cytosol] + Bacteroid_h2o [cytosol] => Bacteroid_adp [cytosol] + Bacteroid_h [cytosol] + Bacteroid_pi [cytosol] + Bacteroid_tsul [cytosol]. Bacteroid_TSULabc, encoded by Bacteroid_blr1485.
- Bacteroid_MNXM76 [extracellular space] + Bacteroid_atp [cytosol] + Bacteroid_h2o [cytosol] => Bacteroid_adp [cytosol] + Bacteroid_h [cytosol] + Bacteroid_pi [cytosol] + Bacteroid_tyr__L [cytosol]. Bacteroid_TYRLabc, encoded by (Bacteroid_bll3977 and Bacteroid_bll3978 and Bacteroid_bll3979 and Bacteroid_bll3980) or (Bacteroid_bll6387 and Bacteroid_bll6388 and Bacteroid_bll6389 and Bacteroid_bll6390) or (Bacteroid_bll6911 and Bacteroid_bll6912 and Bacteroid_bll6913 and Bacteroid_bll6914) or (Bacteroid_bll7203 and Bacteroid_bll7204 and Bacteroid_bll7205 and Bacteroid_bll7206).
- Bacteroid_MNXM117 [extracellular space] + Bacteroid_atp [cytosol] + Bacteroid_h2o [cytosol] => Bacteroid_adp [cytosol] + Bacteroid_h [cytosol] + Bacteroid_pi [cytosol] + Bacteroid_urea [cytosol]. Bacteroid_UREAabc, encoded by (Bacteroid_blr0967 and Bacteroid_blr0968 and Bacteroid_blr0969 and Bacteroid_blr0970 and Bacteroid_blr0971) or (Bacteroid_blr1448 and Bacteroid_blr1449 and Bacteroid_blr1450 and Bacteroid_blr1451 and Bacteroid_blr1452).
- Bacteroid_MNXM199 [extracellular space] + Bacteroid_atp [cytosol] + Bacteroid_h2o [cytosol] => Bacteroid_adp [cytosol] + Bacteroid_h [cytosol] + Bacteroid_pi [cytosol] + Bacteroid_val__L [cytosol]. Bacteroid_VALabc, encoded by Bacteroid_blr7848 and Bacteroid_blr7832 and Bacteroid_blr1065 and Bacteroid_blr7823 and Bacteroid_blr7824.
- Bacteroid_MNXM348 [extracellular space] + Bacteroid_atp [cytosol] + Bacteroid_h2o [cytosol] => Bacteroid_adp [cytosol] + Bacteroid_h [cytosol] + Bacteroid_pi [cytosol] + Bacteroid_xyl__D [cytosol]. Bacteroid_XYLabc, encoded by Bacteroid_blr7099 or Bacteroid_blr3566 or Bacteroid_bll6356 or Bacteroid_blr1889 or Bacteroid_bll2731 or Bacteroid_blr7064.
- Bacteroid_MNXM1026 [extracellular space] + Bacteroid_atp [cytosol] + Bacteroid_h2o [cytosol] => Bacteroid_adp [cytosol] + Bacteroid_h [cytosol] + Bacteroid_mobd [cytosol] + Bacteroid_pi [cytosol]. Bacteroid_MOBDabc, no gene assigned.
- Bacteroid_MNXM722779 [extracellular space] + Bacteroid_atp [cytosol] + Bacteroid_h2o [cytosol] => Bacteroid_adp [cytosol] + Bacteroid_h [cytosol] + Bacteroid_hcit [cytosol] + Bacteroid_pi [cytosol]. Bacteroid_rxnGFTPcpd00919, no gene assigned.
- Bacteroid_MNXM195 [extracellular space] <=> Bacteroid_h2 [cytosol]. Bacteroid_H2t, no gene assigned.
- Bacteroid_MNXM477 [extracellular space] <=> Bacteroid_malon [cytosol]. Bacteroid_MALNtir, no gene assigned.
- Bacteroid_MNXM721 [extracellular space] => Bacteroid_man1p [cytosol]. Bacteroid_MAN1Pt, no gene assigned.
- Bacteroid_MNXM157 [extracellular space] <=> Bacteroid_meoh [cytosol]. Bacteroid_MEOHt, no gene assigned.
- Bacteroid_n2o [extracellular space] <=> Bacteroid_n2o [cytosol]. Bacteroid_N2Ot, no gene assigned.
- Bacteroid_MNXM15 [extracellular space] <=> Bacteroid_nh3 [cytosol]. Bacteroid_NH3t, no gene assigned.
- Bacteroid_MNXM228 [extracellular space] <=> Bacteroid_no [cytosol]. Bacteroid_Not, no gene assigned.
- Bacteroid_MNXM73 [extracellular space] <=> Bacteroid_pep [cytosol]. Bacteroid_PEPt, no gene assigned.
- Bacteroid_MNXM182 [extracellular space] + Bacteroid_pep [cytosol] => Bacteroid_man6p [cytosol] + Bacteroid_pyr [cytosol]. Bacteroid_MANpts, encoded by Bacteroid_blr8147.
- Bacteroid_MNXM167 [extracellular space] + Bacteroid_pep [cytosol] => Bacteroid_pyr [cytosol] + Bacteroid_suc6p [cytosol]. Bacteroid_SUCRpts, no gene assigned.
- Bacteroid_MNXM13 [extracellular space] => Nodule_MNXM13 [cytosol]. EXCT_rev_MNXM13[e], no gene assigned.
- Bacteroid_MNXM195 [extracellular space] => Nodule_MNXM195 [cytosol]. EXCT_rev_MNXM195[e], no gene assigned.
- Bacteroid_MNXM2 [extracellular space] => Nodule_MNXM2 [cytosol]. EXCT_rev_MNXM2[e], no gene assigned.
- Leave_L-CITRULLINE [cytosol] + Leave_L-ORNITHINE [compartment p] <=> Leave_L-CITRULLINE [compartment p] + Leave_L-ORNITHINE [cytosol]. Leave_R_ORNITHINE_CITRULLINE_pc, no gene assigned.
- 0.25 Leave_ATP [cytosol] + Leave_L-CITRULLINE [compartment p] => 0.25 Leave_ADP [cytosol] + Leave_L-CITRULLINE [cytosol] + 0.25 Leave_PROTON [cytosol] + 0.25 Leave_Pi [cytosol]. Leave_R_L-CITRULLINE_pc, no gene assigned.
- 0.25 Leave_ATP [cytosol] + Leave_L-CITRULLINE [cytosol] => 0.25 Leave_ADP [cytosol] + Leave_L-CITRULLINE [compartment p] + 0.25 Leave_PROTON [cytosol] + 0.25 Leave_Pi [cytosol]. Leave_R_L-CITRULLINE_cp, no gene assigned.
- Bacteroid_n2 [extracellular space] <=> Bacteroid_n2 [cytosol]. Bacteroid_N2t, no gene assigned.
- Bacteroid_MNXM134 [extracellular space] + 0.25 Nodule_ATP [cytosol] => 0.25 Nodule_ADP [cytosol] + Nodule_MNXM134 [cytosol] + 0.25 Nodule_MNXM1 [cytosol] + 0.25 Nodule_MNXM9 [cytosol]. EXCT_rev_MNXM134[e], no gene assigned.
- Bacteroid_MNXM231 [extracellular space] + 0.25 Nodule_ATP [cytosol] => 0.25 Nodule_ADP [cytosol] + 0.25 Nodule_MNXM1 [cytosol] + Nodule_MNXM231 [cytosol] + 0.25 Nodule_MNXM9 [cytosol]. EXCT_rev_MNXM231[e], no gene assigned.
- 0.25 Nodule_ATP [cytosol] + Nodule_MNXM231 [cytosol] => 0.25 Nodule_ADP [cytosol] + 0.25 Nodule_MNXM1 [cytosol] + Nodule_MNXM231 [mitochondrion] + 0.25 Nodule_MNXM9 [cytosol]. Nodule_R_ILE_cm, no gene assigned.
- 0.25 Nodule_ATP [cytosol] + Nodule_MNXM231 [mitochondrion] => 0.25 Nodule_ADP [cytosol] + 0.25 Nodule_MNXM1 [cytosol] + Nodule_MNXM231 [cytosol] + 0.25 Nodule_MNXM9 [cytosol]. Nodule_R_ILE_mc, no gene assigned.
- 0.25 Nodule_ATP [cytosol] + Nodule_MNXM231 [cytosol] => 0.25 Nodule_ADP [cytosol] + 0.25 Nodule_MNXM1 [cytosol] + Nodule_MNXM231 [compartment p] + 0.25 Nodule_MNXM9 [cytosol]. Nodule_R_ILE_cp, no gene assigned.
- 0.25 Nodule_ATP [cytosol] + Nodule_MNXM231 [compartment p] => 0.25 Nodule_ADP [cytosol] + 0.25 Nodule_MNXM1 [cytosol] + Nodule_MNXM231 [cytosol] + 0.25 Nodule_MNXM9 [cytosol]. Nodule_R_ILE_pc, no gene assigned.
- Bacteroid_MNXM140 [extracellular space] + 0.25 Nodule_ATP [cytosol] => 0.25 Nodule_ADP [cytosol] + Nodule_MNXM140 [cytosol] + 0.25 Nodule_MNXM1 [cytosol] + 0.25 Nodule_MNXM9 [cytosol]. EXCT_rev_MNXM140[e], no gene assigned.
- 0.25 Nodule_ATP [cytosol] + Nodule_MNXM140 [cytosol] => 0.25 Nodule_ADP [cytosol] + Nodule_MNXM140 [mitochondrion] + 0.25 Nodule_MNXM1 [cytosol] + 0.25 Nodule_MNXM9 [cytosol]. Nodule_R_LEU_cm, no gene assigned.
- 0.25 Nodule_ATP [cytosol] + Nodule_MNXM140 [mitochondrion] => 0.25 Nodule_ADP [cytosol] + Nodule_MNXM140 [cytosol] + 0.25 Nodule_MNXM1 [cytosol] + 0.25 Nodule_MNXM9 [cytosol]. Nodule_R_LEU_mc, no gene assigned.
- 0.25 Nodule_ATP [cytosol] + Nodule_MNXM140 [cytosol] => 0.25 Nodule_ADP [cytosol] + Nodule_MNXM140 [compartment p] + 0.25 Nodule_MNXM1 [cytosol] + 0.25 Nodule_MNXM9 [cytosol]. Nodule_R_LEU_cp, no gene assigned.
- 0.25 Nodule_ATP [cytosol] + Nodule_MNXM140 [compartment p] => 0.25 Nodule_ADP [cytosol] + Nodule_MNXM140 [cytosol] + 0.25 Nodule_MNXM1 [cytosol] + 0.25 Nodule_MNXM9 [cytosol]. Nodule_R_LEU_pc, no gene assigned.
- Bacteroid_MNXM78 [extracellular space] + 0.25 Nodule_ATP [cytosol] => 0.25 Nodule_ADP [cytosol] + 0.25 Nodule_MNXM1 [cytosol] + Nodule_MNXM78 [cytosol] + 0.25 Nodule_MNXM9 [cytosol]. EXCT_rev_MNXM78[e], no gene assigned.
- Bacteroid_MNXM98 [extracellular space] + 0.25 Nodule_ATP [cytosol] => 0.25 Nodule_ADP [cytosol] + 0.25 Nodule_MNXM1 [cytosol] + Nodule_MNXM98 [cytosol] + 0.25 Nodule_MNXM9 [cytosol]. EXCT_rev_MNXM98[e], no gene assigned.
- Bacteroid_MNXM477 [extracellular space] + 0.25 Nodule_ATP [cytosol] => 0.25 Nodule_ADP [cytosol] + 0.25 Nodule_MNXM1 [cytosol] + Nodule_MNXM477 [cytosol] + 0.25 Nodule_MNXM9 [cytosol]. EXCT_rev_MNXM477[e], no gene assigned.
- Bacteroid_MNXM165 [extracellular space] + 0.25 Nodule_ATP [cytosol] => 0.25 Nodule_ADP [cytosol] + Nodule_MNXM165 [cytosol] + 0.25 Nodule_MNXM1 [cytosol] + 0.25 Nodule_MNXM9 [cytosol]. EXCT_rev_MNXM165[e], no gene assigned.
- 0.25 Nodule_ATP [cytosol] + Nodule_MNXM165 [cytosol] => 0.25 Nodule_ADP [cytosol] + Nodule_MNXM165 [compartment p] + 0.25 Nodule_MNXM1 [cytosol] + 0.25 Nodule_MNXM9 [cytosol]. Nodule_R_MALTOSE_cp, no gene assigned.
- 0.25 Nodule_ATP [cytosol] + Nodule_MNXM165 [compartment p] => 0.25 Nodule_ADP [cytosol] + Nodule_MNXM165 [cytosol] + 0.25 Nodule_MNXM1 [cytosol] + 0.25 Nodule_MNXM9 [cytosol]. Nodule_R_MALTOSE_pc, no gene assigned.
- Bacteroid_MNXM182 [extracellular space] + 0.25 Nodule_ATP [cytosol] => 0.25 Nodule_ADP [cytosol] + Nodule_MNXM182 [cytosol] + 0.25 Nodule_MNXM1 [cytosol] + 0.25 Nodule_MNXM9 [cytosol]. EXCT_rev_MNXM182[e], no gene assigned.
- Bacteroid_MNXM721 [extracellular space] + 0.25 Nodule_ATP [cytosol] => 0.25 Nodule_ADP [cytosol] + 0.25 Nodule_MNXM1 [cytosol] + Nodule_MNXM721 [cytosol] + 0.25 Nodule_MNXM9 [cytosol]. EXCT_rev_MNXM721[e], no gene assigned.
- Bacteroid_MNXM157 [extracellular space] + 0.25 Nodule_ATP [cytosol] => 0.25 Nodule_ADP [cytosol] + Nodule_MNXM157 [cytosol] + 0.25 Nodule_MNXM1 [cytosol] + 0.25 Nodule_MNXM9 [cytosol]. EXCT_rev_MNXM157[e], no gene assigned.
- Bacteroid_MNXM61 [extracellular space] + 0.25 Nodule_ATP [cytosol] => 0.25 Nodule_ADP [cytosol] + 0.25 Nodule_MNXM1 [cytosol] + Nodule_MNXM61 [cytosol] + 0.25 Nodule_MNXM9 [cytosol]. EXCT_rev_MNXM61[e], no gene assigned.